One subsystem of Generic genome-scale metabolic model of Homo sapiens (jyryu3161/troppo), a genome-scale metabolic model of Homo sapiens: 101 reactions and 7 genes.

- CoA + O-butanoylcarnitine ⇌ butyryl-CoA + L-carnitine in the mitochondria. HMR_0161 (EC 2.3.1.7), encoded by CRAT or CPT2. PMID 12133002, 4475632, 5810070.
- L-carnitine [cytosol] + O-butanoylcarnitine [mitochondria] ⇌ L-carnitine [mitochondria] + O-butanoylcarnitine [cytosol]. HMR_0160, encoded by SLC25A20. PMID 14598172, 18406340, 6361812, 8132483, 1735445, 1988962, 2351134, 2355017, 7892212.
- CoA + O-acetylcarnitine ⇌ acetyl-CoA + L-carnitine in the mitochondria. HMR_2593 (EC 2.3.1.7), encoded by CRAT or CPT2. PMID 14598172, 2351134, 6361812, 8132483. KEGG R02396; MetaNetX MNXR96926.
- L-carnitine [cytosol] + O-propanoylcarnitine [mitochondria] ⇌ L-carnitine [mitochondria] + O-propanoylcarnitine [cytosol]. HMR_2596, encoded by SLC25A20 or SLC25A29. PMID 14598172, 18406340, 6361812, 8132483, 1735445, 1988962, 2351134, 2355017, 7892212.
- CoA + O-propanoylcarnitine ⇌ L-carnitine + propanoyl-CoA in the mitochondria. HMR_2598 (EC 2.3.1.7), encoded by CRAT or CPT2. PMID 12133002, 4475632, 5810070. MetaNetX MNXR96409.
- CoA + malonyl-carnitin ⇌ L-carnitine + malonyl-CoA in the mitochondria. HMR_2601 (EC 2.3.1.7), encoded by CRAT or CPT2. PMID 1735445, 1988962, 2355017, 6361812, 7892212. KEGG R01923; MetaNetX MNXR105343, MNXR107232.
- dodecanoylcarnitine [mitochondria] + L-carnitine [cytosol] ⇌ dodecanoylcarnitine [cytosol] + L-carnitine [mitochondria]. HMR 2603, encoded by SLC22A9 or SLC22A1 or SLC25A20 or SLC25A29 or SLC22A4.
- CoA + dodecanoylcarnitine ⇌ lauroyl-CoA + L-carnitine in the mitochondria. Carnitine O-Acetyltransferase (EC 2.3.1.7), encoded by CRAT or CPT2.
- L-carnitine [cytosol] + tridecanoylcarnitine [mitochondria] ⇌ L-carnitine [mitochondria] + tridecanoylcarnitine [cytosol]. HMR_2606, encoded by SLC22A9 or SLC22A1 or SLC25A20 or SLC25A29 or SLC22A4.
- CoA + tridecanoylcarnitine ⇌ L-carnitine + tridecanoyl-CoA in the mitochondria. HMR_2607 (EC 2.3.1.7), encoded by CRAT or CPT2.
- L-carnitine [cytosol] + tetradecanoylcarnitine [mitochondria] ⇌ L-carnitine [mitochondria] + tetradecanoylcarnitine [cytosol]. HMR 2609, encoded by SLC22A9 or SLC22A1 or SLC25A20 or SLC25A29 or SLC22A4.
- CoA + tetradecanoylcarnitine ⇌ L-carnitine + myristoyl-CoA in the mitochondria. Carnitine O-Acetyltransferase (EC 2.3.1.7), encoded by CRAT or CPT2.
- L-carnitine [cytosol] + tetradecenoylcarnitine(5) [mitochondria] ⇌ L-carnitine [mitochondria] + tetradecenoylcarnitine(5) [cytosol]. HMR_2612, encoded by SLC22A9 or SLC22A1 or SLC25A20 or SLC25A29 or SLC22A4.
- (9E)-tetradecenoyl-CoA + L-carnitine ⇌ CoA + tetradecenoylcarnitine(5) in the mitochondria. Carnitine O-Acetyltransferase (EC 2.3.1.7), encoded by CRAT or CPT2.
- L-carnitine [cytosol] + tetradecenoylcarnitine(7) [mitochondria] ⇌ L-carnitine [mitochondria] + tetradecenoylcarnitine(7) [cytosol]. HMR_2616, encoded by SLC22A9 or SLC22A1 or SLC25A20 or SLC25A29 or SLC22A4.
- (7Z)-tetradecenoyl-CoA + L-carnitine ⇌ CoA + tetradecenoylcarnitine(7) in the mitochondria. HMR_2618 (EC 2.3.1.7), encoded by CRAT or CPT2.
- L-carnitine [cytosol] + tetradecenoylcarnitine(9) [mitochondria] ⇌ L-carnitine [mitochondria] + tetradecenoylcarnitine(9) [cytosol]. HMR 2621, encoded by SLC22A9 or SLC22A1 or SLC25A20 or SLC25A29 or SLC22A4.
- 5-tetradecenoyl-CoA + L-carnitine ⇌ CoA + tetradecenoylcarnitine(9) in the mitochondria. Carnitine O-Acetyltransferase (EC 2.3.1.7), encoded by CRAT or CPT2.
- L-carnitine [cytosol] + pentadecanoylcarnitine [mitochondria] ⇌ L-carnitine [mitochondria] + pentadecanoylcarnitine [cytosol]. HMR 2624, encoded by SLC22A9 or SLC22A1 or SLC25A20 or SLC25A29 or SLC22A4.
- CoA + pentadecanoylcarnitine ⇌ L-carnitine + pentadecanoyl-CoA in the mitochondria. HMR_2625 (EC 2.3.1.7), encoded by CRAT or CPT2.
- L-carnitine [cytosol] + L-palmitoylcarnitine [mitochondria] ⇌ L-carnitine [mitochondria] + L-palmitoylcarnitine [cytosol]. HMR_2629, encoded by SLC22A9 or SLC22A1 or SLC25A20 or SLC25A29 or SLC22A4. PMID 14598172, 18406340, 6361812, 8132483, 1735445, 1988962, 2351134, 2355017, 7892212, 9399886.
- CoA + L-palmitoylcarnitine ⇌ L-carnitine + palmitoyl-CoA in the mitochondria. HMR_2630 (EC 2.3.1.7), encoded by CRAT or CPT2. PMID 1735445, 1988962, 2355017, 6361812, 7892212, 7711730. KEGG R01923; MetaNetX MNXR107232, MNXR96384.
- hexadecenoylcarnitine(9) [mitochondria] + L-carnitine [cytosol] ⇌ hexadecenoylcarnitine(9) [cytosol] + L-carnitine [mitochondria]. HMR 2634, encoded by SLC22A9 or SLC22A1 or SLC25A20 or SLC25A29 or SLC22A4.
- 7-hexadecenoyl-CoA + L-carnitine ⇌ CoA + hexadecenoylcarnitine(9) in the mitochondria. Carnitine O-Acetyltransferase (EC 2.3.1.7), encoded by CRAT or CPT2.
- L-carnitine [cytosol] + palmitoleoyl-carnitine [mitochondria] ⇌ L-carnitine [mitochondria] + palmitoleoyl-carnitine [cytosol]. HMR_2638, encoded by SLC22A9 or SLC22A1 or SLC25A20 or SLC25A29 or SLC22A4. PMID 14598172, 18406340, 6361812, 8132483, 1735445, 1988962, 2351134, 2355017, 7892212.
- CoA + palmitoleoyl-carnitine ⇌ L-carnitine + palmitoleoyl-CoA in the mitochondria. HMR_2640 (EC 2.3.1.7), encoded by CRAT or CPT2. PMID 1735445, 1988962, 2355017, 6361812, 7892212. KEGG R01923; MetaNetX MNXR107232.
- heptadecanoylcarnitine [mitochondria] + L-carnitine [cytosol] ⇌ heptadecanoylcarnitine [cytosol] + L-carnitine [mitochondria]. HMR 2644, encoded by SLC22A9 or SLC22A1 or SLC25A20 or SLC25A29 or SLC22A4.
- CoA + heptadecanoylcarnitine ⇌ heptadecanoyl-CoA + L-carnitine in the mitochondria. HMR_2646 (EC 2.3.1.7), encoded by CRAT or CPT2.
- (10Z)-heptadecenoyl-CoA + L-carnitine ⇌ CoA + heptadecenoylcarnitine(7) in the mitochondria. Carnitine O-Acetyltransferase (EC 2.3.1.7), encoded by CRAT or CPT2.
- 9-heptadecenoyl-CoA + L-carnitine ⇌ CoA + heptadecenoylcarnitine(8) in the mitochondria. Carnitine O-Acetyltransferase (EC 2.3.1.7), encoded by CRAT or CPT2.
- L-carnitine [cytosol] + stearoylcarnitine [mitochondria] ⇌ L-carnitine [mitochondria] + stearoylcarnitine [cytosol]. HMR_2655, encoded by SLC22A9 or SLC22A1 or SLC25A20 or SLC25A29 or SLC22A4.
- CoA + stearoylcarnitine ⇌ L-carnitine + stearoyl-CoA in the mitochondria. HMR_2656 (EC 2.3.1.7), encoded by CRAT or CPT2.
- L-carnitine [cytosol] + octadecenoylcarnitine(5) [mitochondria] ⇌ L-carnitine [mitochondria] + octadecenoylcarnitine(5) [cytosol]. HMR_2658, encoded by SLC22A9 or SLC22A1 or SLC25A20 or SLC25A29 or SLC22A4.
- (13Z)-octadecenoyl-CoA + L-carnitine ⇌ CoA + octadecenoylcarnitine(5) in the mitochondria. Carnitine O-Acetyltransferase (EC 2.3.1.7), encoded by CRAT or CPT2.
- CoA + octadecenoylcarnitine(7) ⇌ cis-vaccenoyl-CoA + L-carnitine in the mitochondria. HMR_2662 (EC 2.3.1.7), encoded by CRAT or CPT2.
- L-carnitine [cytosol] + L-oleoylcarnitine [mitochondria] ⇌ L-carnitine [mitochondria] + L-oleoylcarnitine [cytosol]. HMR_2664, encoded by SLC22A9 or SLC22A1 or SLC25A20 or SLC25A29 or SLC22A4. PMID 14598172, 18406340, 6361812, 8132483, 1735445, 1988962, 2351134, 2355017, 7892212.
- CoA + L-oleoylcarnitine ⇌ L-carnitine + oleoyl-CoA in the mitochondria. HMR_2665 (EC 2.3.1.7), encoded by CRAT or CPT2. PMID 1735445, 1988962, 2355017, 6361812, 7892212.
- (9E)-octadecenoylcarnitine [cytosol] + L-carnitine [mitochondria] ⇌ (9E)-octadecenoylcarnitine [mitochondria] + L-carnitine [cytosol]. HMR 2667, encoded by SLC22A9 or SLC22A1 or SLC25A20 or SLC25A29 or SLC22A4.
- (9E)-octadecenoyl-CoA + L-carnitine ⇌ (9E)-octadecenoylcarnitine + CoA in the mitochondria. Carnitine O-Acetyltransferase (EC 2.3.1.7), encoded by CRAT or CPT2.
- L-carnitine [cytosol] + octadecenoylcarnitine(11) [mitochondria] ⇌ L-carnitine [mitochondria] + octadecenoylcarnitine(11) [cytosol]. HMR 2670, encoded by SLC22A9 or SLC22A1 or SLC25A20 or SLC25A29 or SLC22A4.
- (7Z)-octadecenoyl-CoA + L-carnitine ⇌ CoA + octadecenoylcarnitine(11) in the mitochondria. Carnitine O-Acetyltransferase (EC 2.3.1.7), encoded by CRAT or CPT2.
- (6Z,9Z)-octadecadienoylcarnitine [cytosol] + L-carnitine [mitochondria] ⇌ (6Z,9Z)-octadecadienoylcarnitine [mitochondria] + L-carnitine [cytosol]. HMR 2673, encoded by SLC22A9 or SLC22A1 or SLC25A20 or SLC25A29 or SLC22A4.
- (6Z,9Z)-octadecadienoyl-CoA + L-carnitine ⇌ (6Z,9Z)-octadecadienoylcarnitine + CoA in the mitochondria. HMR_2674 (EC 2.3.1.7), encoded by CRAT or CPT2.
- eicosanoylcarnitine [mitochondria] + L-carnitine [cytosol] ⇌ eicosanoylcarnitine [cytosol] + L-carnitine [mitochondria]. HMR 2679, encoded by SLC22A9 or SLC22A1 or SLC25A20 or SLC25A29 or SLC22A4.
- CoA + nonadecanoylcarnitine ⇌ L-carnitine + nonadecanoyl-CoA in the mitochondria. Carnitine O-Acetyltransferase (EC 2.3.1.7), encoded by CRAT or CPT2.
- CoA + eicosanoylcarnitine ⇌ eicosanoyl-CoA + L-carnitine in the mitochondria. HMR_2680 (EC 2.3.1.7), encoded by CRAT or CPT2.
- eicosenoylcarnitine(7) [mitochondria] + L-carnitine [cytosol] ⇌ eicosenoylcarnitine(7) [cytosol] + L-carnitine [mitochondria]. HMR 2682, encoded by SLC22A9 or SLC22A1 or SLC25A20 or SLC25A29 or SLC22A4.
- (13Z)-eicosenoyl-CoA + L-carnitine ⇌ CoA + eicosenoylcarnitine(7) in the mitochondria. Carnitine O-Acetyltransferase (EC 2.3.1.7), encoded by CRAT or CPT2.
- (11Z)-eicosenoyl-CoA + L-carnitine ⇌ CoA + eicosenoylcarnitine(9) in the mitochondria. Carnitine O-Acetyltransferase (EC 2.3.1.7), encoded by CRAT or CPT2.
- eicosenoylcarnitine(11) [mitochondria] + L-carnitine [cytosol] ⇌ eicosenoylcarnitine(11) [cytosol] + L-carnitine [mitochondria]. HMR 2688, encoded by SLC22A9 or SLC22A1 or SLC25A20 or SLC25A29 or SLC22A4.
- 9-eicosenoyl-CoA + L-carnitine ⇌ CoA + eicosenoylcarnitine(11) in the mitochondria. Carnitine O-Acetyltransferase (EC 2.3.1.7), encoded by CRAT or CPT2.
- (8Z,11Z)-eicosadienoylcarnitine [cytosol] + L-carnitine [mitochondria] ⇌ (8Z,11Z)-eicosadienoylcarnitine [mitochondria] + L-carnitine [cytosol]. HMR 2691, encoded by SLC22A9 or SLC22A1 or SLC25A20 or SLC25A29 or SLC22A4.
- (8Z,11Z)-eicosadienoyl-CoA + L-carnitine ⇌ (8Z,11Z)-eicosadienoylcarnitine + CoA in the mitochondria. Carnitine O-Acetyltransferase (EC 2.3.1.7), encoded by CRAT or CPT2.
- (5Z,8Z,11Z)-eicosatrienoylcarnitine [cytosol] + L-carnitine [mitochondria] ⇌ (5Z,8Z,11Z)-eicosatrienoylcarnitine [mitochondria] + L-carnitine [cytosol]. HMR 2695, encoded by SLC22A9 or SLC22A1 or SLC25A20 or SLC25A29 or SLC22A4.
- (5Z,8Z,11Z)-eicosatrienoyl-CoA + L-carnitine ⇌ (5Z,8Z,11Z)-eicosatrienoylcarnitine + CoA in the mitochondria. Carnitine O-Acetyltransferase (EC 2.3.1.7), encoded by CRAT or CPT2.
- heneicosanoylcarnitine [mitochondria] + L-carnitine [cytosol] ⇌ heneicosanoylcarnitine [cytosol] + L-carnitine [mitochondria]. HMR 2700, encoded by SLC22A9 or SLC22A1 or SLC25A20 or SLC25A29 or SLC22A4.
- CoA + heneicosanoylcarnitine ⇌ heneicosanoyl-CoA + L-carnitine in the mitochondria. Carnitine O-Acetyltransferase (EC 2.3.1.7), encoded by CRAT or CPT2.
- docosanoylcarnitine [mitochondria] + L-carnitine [cytosol] ⇌ docosanoylcarnitine [cytosol] + L-carnitine [mitochondria]. HMR 2703, encoded by SLC22A9 or SLC22A1 or SLC25A20 or SLC25A29 or SLC22A4.
- CoA + docosanoylcarnitine ⇌ docosanoyl-CoA + L-carnitine in the mitochondria. Carnitine O-Acetyltransferase (EC 2.3.1.7), encoded by CRAT or CPT2.
- docosenoylcarnitine [mitochondria] + L-carnitine [cytosol] ⇌ docosenoylcarnitine [cytosol] + L-carnitine [mitochondria]. HMR 2706, encoded by SLC22A9 or SLC22A1 or SLC25A20 or SLC25A29 or SLC22A4.
- (13Z)-docosenoyl-CoA + L-carnitine ⇌ CoA + docosenoylcarnitine in the mitochondria. Carnitine O-Acetyltransferase (EC 2.3.1.7), encoded by CRAT or CPT2.
- docosenoylcarnitine(11) [mitochondria] + L-carnitine [cytosol] ⇌ docosenoylcarnitine(11) [cytosol] + L-carnitine [mitochondria]. HMR 2709, encoded by SLC22A9 or SLC22A1 or SLC25A20 or SLC25A29 or SLC22A4.
- (11Z)-docosenoyl-CoA + L-carnitine ⇌ CoA + docosenoylcarnitine(11) in the mitochondria. Carnitine O-Acetyltransferase (EC 2.3.1.7), encoded by CRAT or CPT2.
- L-carnitine [cytosol] + octadecatrienoylcarnitine [mitochondria] ⇌ L-carnitine [mitochondria] + octadecatrienoylcarnitine [cytosol]. HMR 2712, encoded by SLC22A9 or SLC22A1 or SLC25A20 or SLC25A29 or SLC22A4.
- CoA + octadecatrienoylcarnitine ⇌ L-carnitine + linolenoyl-CoA in the mitochondria. Carnitine O-Acetyltransferase (EC 2.3.1.7), encoded by CRAT or CPT2.
- (6Z,9Z,12Z,15Z)-octadecatetraenoylcarnitine [cytosol] + L-carnitine [mitochondria] ⇌ (6Z,9Z,12Z,15Z)-octadecatetraenoylcarnitine [mitochondria] + L-carnitine [cytosol]. HMR 2715, encoded by SLC22A9 or SLC22A1 or SLC25A20 or SLC25A29 or SLC22A4.
- (6Z,9Z,12Z,15Z)-octadecatetraenoyl-CoA + L-carnitine ⇌ (6Z,9Z,12Z,15Z)-octadecatetraenoylcarnitine + CoA in the mitochondria. HMR_2716 (EC 2.3.1.7), encoded by CRAT or CPT2.
- (8Z,11Z,14Z,17Z)-eicosatetraenoylcarnitine [cytosol] + L-carnitine [mitochondria] ⇌ (8Z,11Z,14Z,17Z)-eicosatetraenoylcarnitine [mitochondria] + L-carnitine [cytosol]. HMR 2718, encoded by SLC22A9 or SLC22A1 or SLC25A20 or SLC25A29 or SLC22A4.
- (8Z,11Z,14Z,17Z)-eicosatetraenoyl-CoA + L-carnitine ⇌ (8Z,11Z,14Z,17Z)-eicosatetraenoylcarnitine + CoA in the mitochondria. HMR_2719 (EC 2.3.1.7), encoded by CRAT or CPT2.
- (5Z,8Z,11Z,14Z,17Z)-eicosapentaenoylcarnitine [cytosol] + L-carnitine [mitochondria] ⇌ (5Z,8Z,11Z,14Z,17Z)-eicosapentaenoylcarnitine [mitochondria] + L-carnitine [cytosol]. HMR 2722, encoded by SLC22A9 or SLC22A1 or SLC25A20 or SLC25A29 or SLC22A4.
- (5Z,8Z,11Z,14Z,17Z)-eicosapentaenoyl-CoA + L-carnitine ⇌ (5Z,8Z,11Z,14Z,17Z)-eicosapentaenoylcarnitine + CoA in the mitochondria. HMR_2724 (EC 2.3.1.7), encoded by CRAT or CPT2.
- (7Z,10Z,13Z,16Z,19Z)-docosapentaenoylcarnitine [cytosol] + L-carnitine [mitochondria] ⇌ (7Z,10Z,13Z,16Z,19Z)-docosapentaenoylcarnitine [mitochondria] + L-carnitine [cytosol]. HMR 2727, encoded by SLC22A9 or SLC22A1 or SLC25A20 or SLC25A29 or SLC22A4.
- (7Z,10Z,13Z,16Z,19Z)-docosapentaenoyl-CoA + L-carnitine ⇌ (7Z,10Z,13Z,16Z,19Z)-docosapentaenoylcarnitine + CoA in the mitochondria. HMR_2729 (EC 2.3.1.7), encoded by CRAT or CPT2.
- docosahexaenoylcarnitine [mitochondria] + L-carnitine [cytosol] ⇌ docosahexaenoylcarnitine [cytosol] + L-carnitine [mitochondria]. HMR 2731, encoded by SLC22A9 or SLC22A1 or SLC25A20 or SLC25A29 or SLC22A4.
- (4Z,7Z,10Z,13Z,16Z,19Z)-docosahexaenoyl-CoA + L-carnitine ⇌ CoA + docosahexaenoylcarnitine in the mitochondria. HMR_2732 (EC 2.3.1.7), encoded by CRAT or CPT2.
- (11Z,14Z,17Z)-eicosatrienoylcarnitine [cytosol] + L-carnitine [mitochondria] ⇌ (11Z,14Z,17Z)-eicosatrienoylcarnitine [mitochondria] + L-carnitine [cytosol]. HMR 2734, encoded by SLC22A9 or SLC22A1 or SLC25A20 or SLC25A29 or SLC22A4.
- (11Z,14Z,17Z)-eicosatrienoyl-CoA + L-carnitine ⇌ (11Z,14Z,17Z)-eicosatrienoylcarnitine + CoA in the mitochondria. Carnitine O-Acetyltransferase (EC 2.3.1.7), encoded by CRAT or CPT2.
- 13,16,19-docosatrienoylcarnitine [cytosol] + L-carnitine [mitochondria] ⇌ 13,16,19-docosatrienoylcarnitine [mitochondria] + L-carnitine [cytosol]. HMR 2737, encoded by SLC22A9 or SLC22A1 or SLC25A20 or SLC25A29 or SLC22A4.
- 13,16,19-docosatrienoyl-CoA + L-carnitine ⇌ 13,16,19-docosatrienoylcarnitine + CoA in the mitochondria. Carnitine O-Acetyltransferase (EC 2.3.1.7), encoded by CRAT or CPT2.
- 10,13,16,19-docosatetraenoylcarnitine [cytosol] + L-carnitine [mitochondria] ⇌ 10,13,16,19-docosatetraenoylcarnitine [mitochondria] + L-carnitine [cytosol]. HMR 2740, encoded by SLC22A9 or SLC22A1 or SLC25A20 or SLC25A29 or SLC22A4.
- 10,13,16,19-docosatetraenoyl-CoA + L-carnitine ⇌ 10,13,16,19-docosatetraenoylcarnitine + CoA in the mitochondria. Carnitine O-Acetyltransferase (EC 2.3.1.7), encoded by CRAT or CPT2.
- L-carnitine [cytosol] + linoleic-carnitine [mitochondria] ⇌ L-carnitine [mitochondria] + linoleic-carnitine [cytosol]. HMR_2744, encoded by SLC22A9 or SLC22A1 or SLC25A20 or SLC25A29 or SLC22A4.
- gamma-linolenoylcarnitine [mitochondria] + L-carnitine [cytosol] ⇌ gamma-linolenoylcarnitine [cytosol] + L-carnitine [mitochondria]. HMR_2748, encoded by SLC22A9 or SLC22A1 or SLC25A20 or SLC25A29 or SLC22A4.
- CoA + gamma-linolenoylcarnitine ⇌ gamma-linolenoyl-CoA + L-carnitine in the mitochondria. HMR_2750 (EC 2.3.1.7), encoded by CRAT or CPT2.
- eicosatrienoylcarnitine [mitochondria] + L-carnitine [cytosol] ⇌ eicosatrienoylcarnitine [cytosol] + L-carnitine [mitochondria]. HMR 2753, encoded by SLC22A9 or SLC22A1 or SLC25A20 or SLC25A29 or SLC22A4.
- CoA + eicosatrienoylcarnitine ⇌ dihomo-gamma-linolenoyl-CoA + L-carnitine in the mitochondria. HMR_2754 (EC 2.3.1.7), encoded by CRAT or CPT2.
- arachidonyl-carnitine [mitochondria] + L-carnitine [cytosol] ⇌ arachidonyl-carnitine [cytosol] + L-carnitine [mitochondria]. HMR 2757, encoded by SLC22A9 or SLC22A1 or SLC25A20 or SLC25A29 or SLC22A4.
- arachidonyl-carnitine + CoA ⇌ arachidonyl-CoA + L-carnitine in the mitochondria. HMR_2758 (EC 2.3.1.7), encoded by CRAT or CPT2. KEGG R01923.
- L-carnitine [cytosol] + ocosatetraenoylcarnitine [mitochondria] ⇌ L-carnitine [mitochondria] + ocosatetraenoylcarnitine [cytosol]. HMR 2760, encoded by SLC22A9 or SLC22A1 or SLC25A20 or SLC25A29 or SLC22A4.
- (7Z,10Z,13Z,16Z)-docosatetraenoyl-CoA + L-carnitine ⇌ CoA + ocosatetraenoylcarnitine in the mitochondria. HMR_2761 (EC 2.3.1.7), encoded by CRAT or CPT2.
- (4Z,7Z,10Z,13Z,16Z)-docosapentaenoylcarnitine [cytosol] + L-carnitine [mitochondria] ⇌ (4Z,7Z,10Z,13Z,16Z)-docosapentaenoylcarnitine [mitochondria] + L-carnitine [cytosol]. HMR 2764, encoded by SLC22A9 or SLC22A1 or SLC25A20 or SLC25A29 or SLC22A4.
- (4Z,7Z,10Z,13Z,16Z)-docosapentaenoyl-CoA + L-carnitine ⇌ (4Z,7Z,10Z,13Z,16Z)-docosapentaenoylcarnitine + CoA in the mitochondria. HMR_2766 (EC 2.3.1.7), encoded by CRAT or CPT2.
- eicosadienoylcarnitine [mitochondria] + L-carnitine [cytosol] ⇌ eicosadienoylcarnitine [cytosol] + L-carnitine [mitochondria]. HMR 2769, encoded by SLC22A9 or SLC22A1 or SLC25A20 or SLC25A29 or SLC22A4.
- (11Z,14Z)-eicosadienoyl-CoA + L-carnitine ⇌ CoA + eicosadienoylcarnitine in the mitochondria. Carnitine O-Acetyltransferase (EC 2.3.1.7), encoded by CRAT or CPT2.
- (13Z,16Z)-docosadienoylcarnitine [cytosol] + L-carnitine [mitochondria] ⇌ (13Z,16Z)-docosadienoylcarnitine [mitochondria] + L-carnitine [cytosol]. HMR 2772, encoded by SLC22A9 or SLC22A1 or SLC25A20 or SLC25A29 or SLC22A4.
- (13Z,16Z)-docosadienoyl-CoA + L-carnitine ⇌ (13Z,16Z)-docosadienoylcarnitine + CoA + H+ in the mitochondria. Carnitine O-Acetyltransferase (EC 2.3.1.7), encoded by CRAT or CPT2.
- 10,13,16-docosatrienoylcarnitine [cytosol] + L-carnitine [mitochondria] ⇌ 10,13,16-docosatrienoylcarnitine [mitochondria] + L-carnitine [cytosol]. HMR 2775, encoded by SLC22A9 or SLC22A1 or SLC25A20 or SLC25A29 or SLC22A4.
- 10,13,16-docosatrienoyl-CoA + L-carnitine ⇌ 10,13,16-docosatrienoylcarnitine + CoA in the mitochondria. Carnitine O-Acetyltransferase (EC 2.3.1.7), encoded by CRAT or CPT2.
- 4,8-dimethylnonanoylcarnitine [cytosol] + L-carnitine [mitochondria] ⇌ 4,8-dimethylnonanoylcarnitine [mitochondria] + L-carnitine [cytosol]. HMR 3520, no gene assigned. MetaNetX MNXR97625.
- 2,6-dimethylheptanoyl-carnitine [cytosol] + L-carnitine [mitochondria] ⇌ 2,6-dimethylheptanoyl-carnitine [mitochondria] + L-carnitine [cytosol]. HMR 8418, no gene assigned. MetaNetX MNXR96377.
- CoA + linoleic-carnitine → L-carnitine + linoleoyl-CoA in the mitochondria. HMR_2745 (EC 2.3.1.7), encoded by CRAT or CPT2.

Subsystem: Carnitine shuttle (mitochondrial)